Peptide metabolism in Escherichia coli KTE27
Subsystem of AGORA2 Escherichia coli KTE27, a genome-scale metabolic model of Escherichia coli KTE27, version 2.01. It holds 18 reactions and 10 genes.

1. Hydrolysis of L-alanyl-L-aspartate, EC 3.4.11.23
   L-alanyl-L-aspartate + H2O <-> L-alanine + L-aspartate  (cytosol)
   Genes: (WEM_RS22870 or WP_001018194.1) or WEM_RS15490 or WEM_RS08540 or WEM_RS19130 or WEM_RS22435 or WEM_RS19650 or (WEM_RS07950 or WP_000133562.1) or (WEM_RS19650 or WEM_RS15065)

2. Hydrolysis of L-alanyl-L-glutamine, EC 3.4.11.23
   L-alanyl-L-glutamine + H2O <-> L-alanine + L-glutamine  (cytosol)
   Genes: (WEM_RS22870 or WP_001018194.1) or WEM_RS15490 or WEM_RS08540 or WEM_RS19130 or WEM_RS22435 or WEM_RS19650 or (WP_000133562.1 or WEM_RS07950) or (WEM_RS19650 or WEM_RS15065)

3. Hydrolysis of L-alanyl-L-glutamate, EC 3.4.11.23
   L-alanyl-L-glutamate + H2O <-> L-alanine + L-glutamate  (cytosol)
   Genes: (WP_001018194.1 or WEM_RS22870) or WEM_RS15490 or WEM_RS08540 or WEM_RS19130 or WEM_RS22435 or WEM_RS19650 or (WEM_RS07950 or WP_000133562.1) or (WEM_RS19650 or WEM_RS15065)

4. Hydrolysis of L-alanylglycine, EC 3.4.11.23
   L-alanylglycine + H2O <-> L-alanine + Glycine  (cytosol)
   Genes: (WP_001018194.1 or WEM_RS22870) or WEM_RS15490 or WEM_RS08540 or WEM_RS19130 or WEM_RS22435 or WEM_RS19650 or (WP_000133562.1 or WEM_RS07950) or (WEM_RS19650 or WEM_RS15065)

5. Hydrolysis of L-alanyl-L-histidine, EC 3.4.11.23
   L-alanyl-L-histidine + H2O <-> L-alanine + L-histidine  (cytosol)
   Genes: (WP_001018194.1 or WEM_RS22870) or WEM_RS15490 or WEM_RS08540 or WEM_RS19130 or WEM_RS22435 or WEM_RS19650 or (WP_000133562.1 or WEM_RS07950) or (WEM_RS15065 or WEM_RS19650)

6. Hydrolysis of L-alanyl-L-leucine, EC 3.4.11.23
   L-alanyl-L-leucine + H2O <-> L-alanine + L-leucine  (cytosol)
   Genes: (WP_001018194.1 or WEM_RS22870) or WEM_RS15490 or WEM_RS08540 or WEM_RS19130 or WEM_RS22435 or WEM_RS19650 or (WP_000133562.1 or WEM_RS07950) or (WEM_RS15065 or WEM_RS19650)

7. Hydrolysis of L-alanyl-L-threonine, EC 3.4.11.23
   L-alanyl-L-threonine + H2O <-> L-alanine + L-threonine  (cytosol)
   Genes: (WEM_RS22870 or WP_001018194.1) or WEM_RS15490 or WEM_RS08540 or WEM_RS19130 or WEM_RS22435 or WEM_RS19650 or (WP_000133562.1 or WEM_RS07950) or (WEM_RS15065 or WEM_RS19650)

8. Hydrolysis of L-methionyl-L-alanine, EC 3.4.11.23
   H2O + L-methionyl-L-alanine <-> L-alanine + L-methionine  (cytosol)
   Genes: (WEM_RS22870 or WP_001018194.1) or WEM_RS15490 or WEM_RS08540 or WEM_RS19130 or WEM_RS22435 or WEM_RS19650 or (WP_000133562.1 or WEM_RS07950) or (WEM_RS15065 or WEM_RS19650)

9. Hydrolysis of Glycyl-L-methionine, EC 3.4.11.23
   Glycyl-L-methionine + H2O <-> Glycine + L-methionine  (cytosol)
   Genes: (WEM_RS22870 or WP_001018194.1) or WEM_RS15490 or WEM_RS08540 or WEM_RS19130 or WEM_RS22435 or WEM_RS19650 or (WEM_RS07950 or WP_000133562.1) or (WEM_RS15065 or WEM_RS19650)

10. Hydrolysis of Glycyl-L-asparagine, EC 3.4.11.23
   Glycyl-L-asparagine + H2O <-> L-asparagine + Glycine  (cytosol)
   Genes: (WP_001018194.1 or WEM_RS22870) or WEM_RS15490 or WEM_RS08540 or WEM_RS19130 or WEM_RS22435 or WEM_RS19650 or (WP_000133562.1 or WEM_RS07950) or (WEM_RS19650 or WEM_RS15065)

11. Hydrolysis of Glycyl-L-aspartate, EC 3.4.11.23
   Glycyl-L-aspartate + H2O <-> L-aspartate + Glycine  (cytosol)
   Genes: (WEM_RS22870 or WP_001018194.1) or WEM_RS15490 or WEM_RS08540 or WEM_RS19130 or WEM_RS22435 or WEM_RS19650 or (WP_000133562.1 or WEM_RS07950) or (WEM_RS19650 or WEM_RS15065)

12. Hydrolysis of Glycyl-L-glutamine, EC 3.4.11.23
   Glycyl-L-glutamine + H2O <-> L-glutamine + Glycine  (cytosol)
   Genes: (WEM_RS22870 or WP_001018194.1) or WEM_RS15490 or WEM_RS08540 or WEM_RS19130 or WEM_RS22435 or WEM_RS19650 or (WEM_RS07950 or WP_000133562.1) or (WEM_RS15065 or WEM_RS19650)

13. Hydrolysis of Glycyl-L-glutamate, EC 3.4.11.23
   Glycyl-L-glutamate + H2O <-> L-glutamate + Glycine  (cytosol)
   Genes: (WEM_RS22870 or WP_001018194.1) or WEM_RS15490 or WEM_RS08540 or WEM_RS19130 or WEM_RS22435 or WEM_RS19650 or (WEM_RS07950 or WP_000133562.1) or (WEM_RS15065 or WEM_RS19650)

14. Hydrolysis of Glycylleucine, EC 3.4.11.2
   Glycylleucine + H2O <-> Glycine + L-leucine  (cytosol)
   Genes: (WP_001018194.1 or WEM_RS22870) or WEM_RS15490 or WEM_RS08540 or WEM_RS19130 or WEM_RS22435 or WEM_RS19650 or (WEM_RS07950 or WP_000133562.1) or (WEM_RS15065 or WEM_RS19650)

15. Hydrolysis of Glycylphenylalanine, EC 3.4.11.2
   Glycylphenylalanine + H2O <-> Glycine + L-phenylalanine  (cytosol)
   Genes: (WEM_RS22870 or WP_001018194.1) or WEM_RS15490 or WEM_RS08540 or WEM_RS19130 or WEM_RS22435 or WEM_RS19650 or (WP_000133562.1 or WEM_RS07950) or (WEM_RS19650 or WEM_RS15065)

16. Hydrolysis of Prolylglycine, EC 3.4.13.18
   Glycylproline + H2O <-> Glycine + L-proline  (cytosol)
   Genes: (WP_001018194.1 or WEM_RS22870) or WEM_RS15490 or WEM_RS08540 or WEM_RS19130 or WEM_RS22435 or WEM_RS19650 or (WEM_RS07950 or WP_000133562.1) or (WEM_RS15065 or WEM_RS19650)

17. Hydrolysis of Glycyl-L-tyrosine, EC 3.4.11.23
   Glycyl-L-tyrosine + H2O <-> Glycine + L-tyrosine  (cytosol)
   Genes: (WEM_RS22870 or WP_001018194.1) or WEM_RS15490 or WEM_RS08540 or WEM_RS19130 or WEM_RS22435 or WEM_RS19650 or (WP_000133562.1 or WEM_RS07950) or (WEM_RS19650 or WEM_RS15065)

18. Gly-Cys aminopeptidase
   Gly-Cys + H2O -> L-cysteine + Glycine  (cytosol)
   Genes: (WP_001018194.1 or WEM_RS22870) or WEM_RS15490 or WEM_RS08540 or WEM_RS19130 or WEM_RS22435 or WEM_RS19650 or (WP_000133562.1 or WEM_RS07950) or (WEM_RS15065 or WEM_RS19650)